One subsystem of lane122s000607_bin.1.p (franciscozorrilla/soil_auxo), a genome-scale metabolic model of an organism or community that the file does not name: 18 reactions and 17 genes.
The model file names no subsystems; reactions are grouped by the subsystem or pathway that their identifiers have in BiGG, VMH, KEGG or MetaCyc, so a group may be only a fragment of its pathway.

reaction | equation | compartment | EC | gene rule | PMID
Anthranilate synthase | Chorismate + L-Glutamine -> Anthranilate + L-Glutamate + H+ + Pyruvate | cytosol | 4.1.3.27 | NODE_343_length_4666_cov_2_154500_3 or NODE_343_length_4666_cov_2_154500_4 or (NODE_343_length_4666_cov_2_154500_3 and NODE_343_length_4666_cov_2_154500_4) | -
Anthranilate phosphoribosyltransferase | Anthranilate + 5-Phospho-alpha-D-ribose 1-diphosphate -> Diphosphate + N-(5-Phospho-D-ribosyl)anthranilate | cytosol | 2.4.2.18 | NODE_1616_length_1956_cov_1_705695_3 or NODE_343_length_4666_cov_2_154500_4 | -
Phosphoribosylanthranilate isomerase (irreversible) | N-(5-Phospho-D-ribosyl)anthranilate -> 1-(2-Carboxyphenylamino)-1-deoxy-D-ribulose 5-phosphate | cytosol | 5.3.1.24 | NODE_1930_length_1721_cov_1_595499_2 | -
Indole-3-glycerol-phosphate synthase | 1-(2-Carboxyphenylamino)-1-deoxy-D-ribulose 5-phosphate + H+ -> C'-(3-Indolyl)-glycerol 3-phosphate + CO2 + H2O | cytosol | 4.1.1.48 | NODE_1616_length_1956_cov_1_705695_2 | -
Tryptophan synthase (indoleglycerol phosphate) | C'-(3-Indolyl)-glycerol 3-phosphate + L-Serine -> Glyceraldehyde 3-phosphate + H2O + L-Tryptophan | cytosol | 4.2.1.20 | NODE_452_length_4136_cov_1_851688_3 | -
Tryptophanase (L-tryptophan) | H2O + L-Tryptophan <-> Indole + Ammonium + Pyruvate | cytosol | 4.1.99.1 | - | -
Tryptophan synthase (indoleglycerol phosphate) | C'-(3-Indolyl)-glycerol 3-phosphate -> Glyceraldehyde 3-phosphate + Indole | cytosol | 4.1.2.8, 4.2.1.20 | NODE_452_length_4136_cov_1_851688_3 | -
Phenylalanine transaminase | 2-Oxoglutarate + L-Phenylalanine <-> L-Glutamate + Phenylpyruvate | cytosol | 2.6.1.1, 2.6.1.5, 2.6.1.57, 2.6.1.9 | NODE_1995_length_1668_cov_1_250157_2 or NODE_1998_length_1665_cov_1_120277_1 or NODE_2113_length_1565_cov_1_062500_1 or NODE_351_length_4614_cov_1_245316_4 | -
Tyrosine transaminase | 2-Oxoglutarate + L-Tyrosine <-> 3-(4-Hydroxyphenyl)pyruvate + L-Glutamate | cytosol | 2.6.1.1, 2.6.1.5, 2.6.1.57, 2.6.1.9 | NODE_1995_length_1668_cov_1_250157_2 or NODE_1998_length_1665_cov_1_120277_1 | -
Tyrosine transaminase  irreversible | 3-(4-Hydroxyphenyl)pyruvate + L-Glutamate -> 2-Oxoglutarate + L-Tyrosine | cytosol | 2.6.1.1, 2.6.1.5, 2.6.1.57, 2.6.1.9 | NODE_2113_length_1565_cov_1_062500_1 | -
Chorismate mutase | Chorismate -> Prephenate | cytosol | 5.4.99.5 | NODE_2947_length_622_cov_0_489908_1 or NODE_575_length_3676_cov_1_246457_5 | -
Prephenate dehydrogenase | NAD+ + Prephenate -> 3-(4-Hydroxyphenyl)pyruvate + CO2 + NADH | cytosol | 1.3.1.12 | NODE_190_length_5812_cov_1_868003_5 or NODE_575_length_3676_cov_1_246457_5 | -
Prephenate dehydratase | H+ + Prephenate -> CO2 + H2O + Phenylpyruvate | cytosol | 4.2.1.51, 4.2.1.91 | NODE_2947_length_622_cov_0_489908_1 or NODE_575_length_3676_cov_1_246457_5 | -
3-deoxy-D-arabino-heptulosonate 7-phosphate synthetase | D-Erythrose 4-phosphate + H2O + Phosphoenolpyruvate -> 2-Dehydro-3-deoxy-D-arabino-heptonate 7-phosphate + Phosphate | cytosol | 2.5.1.54 | NODE_1672_length_1922_cov_0_987534_2 | -
3-dehydroquinate synthase | 2-Dehydro-3-deoxy-D-arabino-heptonate 7-phosphate -> 3-Dehydroquinate + Phosphate | cytosol | 4.2.3.4 | NODE_358_length_4586_cov_1_510534_5 | -
3-dehydroquinate dehydratase, irreversible | 3-Dehydroquinate -> 3-Dehydroshikimate + H2O | cytosol | 4.2.1.10 | NODE_358_length_4586_cov_1_510534_3 | -
Shikimate kinase | ATP + Shikimate -> ADP + H+ + Shikimate 5-phosphate | cytosol | 2.7.1.71 | - | -
3-phosphoshikimate 1-carboxyvinyltransferase | Phosphoenolpyruvate + Shikimate 5-phosphate <-> 5-O-(1-Carboxyvinyl)-3-phosphoshikimate + Phosphate | cytosol | 2.5.1.19 | NODE_1536_length_2027_cov_0_932308_3 | -

Genes: NODE_1616_length_1956_cov_1_705695_3, NODE_343_length_4666_cov_2_154500_4, NODE_343_length_4666_cov_2_154500_3, NODE_2947_length_622_cov_0_489908_1, NODE_575_length_3676_cov_1_246457_5, NODE_1672_length_1922_cov_0_987534_2, NODE_358_length_4586_cov_1_510534_5, NODE_358_length_4586_cov_1_510534_3, NODE_1616_length_1956_cov_1_705695_2, NODE_1995_length_1668_cov_1_250157_2, NODE_1998_length_1665_cov_1_120277_1, NODE_2113_length_1565_cov_1_062500_1, NODE_351_length_4614_cov_1_245316_4, NODE_190_length_5812_cov_1_868003_5, NODE_1930_length_1721_cov_1_595499_2, NODE_1536_length_2027_cov_0_932308_3, NODE_452_length_4136_cov_1_851688_3

Subsystem: Tyrosine, Tryptophan, and Phenylalanine Metabolism